One subsystem of 722438.5 (emmamglass/Bacterial_Pathogens_GENRE_Database), a genome-scale metabolic model of Mycoplasmoides pneumoniae FH: 4 reactions and 4 genes.
The model file names no subsystems; reactions are grouped by the subsystem or pathway that their identifiers have in BiGG, VMH, KEGG or MetaCyc, so a group may be only a fragment of its pathway.
Identifiers like mpm:MPNA4980 are KEGG genes, often of other species, which seem to stand in for this genome's matching genes.

- L-ribulose-5-phosphate <=> D-Xylulose5-phosphate in the cytosol. L-ribulose-5-phosphate 4-epimerase (EC 5.1.3.4), encoded by mpm:MPNA4980.
- 3-keto-L-gulonate-6-phosphate + H+ => L-Xylulose 5-phosphate + CO2 in the cytosol. 3-dehydro-L-gulonate-6-phosphate carboxy-lyase (EC 4.1.1.85), encoded by mpm:MPNA4930.
- L-ribulose-5-phosphate <=> L-Xylulose 5-phosphate in the cytosol. Ribulose Phosphate 3 Epimerase (EC 5.-.-.-, 5.1.3.1, 5.1.3.22), encoded by mpj:MPNE_0572.
- Glucose-1-phosphate + UTP <=> PPi + UDP-glucose in the cytosol. GALU (EC 2.7.7.9), encoded by mpm:MPNA6670.

Genes: mpm:MPNA4980, mpm:MPNA4930, mpm:MPNA6670, mpj:MPNE_0572

Subsystem: Pentose and glucuronate interconversions